One subsystem of AGORA2 Clostridium clostridioforme CM201, a genome-scale metabolic model of Clostridium clostridioforme CM201, version 2.01: 3 reactions and 6 genes.

1. galactarate dehydratase, EC 4.2.1.42
   D-Galactarate => 5-Dehydro-4-deoxy-D-glucarate + H2O  (cytosol)
   Genes: g.32465.CDS.5539 or (g.32465.CDS.5122 or g.32465.CDS.4317 or g.32465.CDS.1531)

2. glucarate dehydratase, EC 4.2.1.40
   D-glucarate(2-) => 5-Dehydro-4-deoxy-D-glucarate + H2O  (cytosol)
   Genes: g.32465.CDS.5322 or g.32465.CDS.5216

3. D-glucarate hydro-lyase, EC 4.2.1.40
   D-glucarate(2-) => 2-Dehydro-3-deoxy-D-glucarate + H2O  (cytosol)
   Genes: g.32465.CDS.5216 or g.32465.CDS.5322

Subsystem: Ascorbate and aldarate metabolism